One subsystem of AGORA2 Bacteroides vulgatus ERR1204045, a genome-scale metabolic model of Bacteroides vulgatus ERR1204045, version 2.01: 16 reactions and 14 genes.

reaction | equation | compartment | EC | gene rule | PMID
aconitase (half-reaction A, Citrate hydro-lyase) | Citrate ⇌ cis-Aconitate + Water | cytosol | 4.2.1.3 | unknown gene and ERR1204045.contigs.RAST.CDS.3733 | -
aconitase (half-reaction B, Isocitrate hydro-lyase) | cis-Aconitate + Water ⇌ Isocitrate | cytosol | 4.2.1.3 | unknown gene and ERR1204045.contigs.RAST.CDS.3733 | -
isocitrate dehydrogenase NAD | Isocitrate + Nicotinamide adenine dinucleotide ⇌ 2-Oxoglutarate + Carbon dioxide + Nicotinamide adenine dinucleotide - reduced | cytosol | 1.1.1.41 | - | -
isocitrate dehydrogenase (NADP) | Isocitrate + Nicotinamide adenine dinucleotide phosphate ⇌ 2-Oxoglutarate + Carbon dioxide + Nicotinamide adenine dinucleotide phosphate - reduced | cytosol | 1.1.1.42 | - | -
2-oxoglutarate synthase (rev) | Carbon dioxide + Reduced ferredoxin + Succinyl-CoA ⇌ 2-Oxoglutarate + Coenzyme A + Oxidized ferredoxin + proton | cytosol | 1.2.7.3 | (ERR1204045.contigs.RAST.CDS.4508 or ERR1204045.contigs.RAST.CDS.2358) or ERR1204045.contigs.RAST.CDS.4505 or (ERR1204045.contigs.RAST.CDS.4506 or ERR1204045.contigs.RAST.CDS.2357) or ERR1204045.contigs.RAST.CDS.4509 | -
Oxaloacetate synthase, reversible | Citrate + Coenzyme A + proton ⇌ Acetyl-CoA + Water + Oxaloacetate | cytosol | 2.3.3.1, 2.3.3.3, 4.1.3.7 | ERR1204045.contigs.RAST.CDS.3731 | -
Malate Dehydrogenase | L-malate + Nicotinamide adenine dinucleotide ⇌ proton + Nicotinamide adenine dinucleotide - reduced + Oxaloacetate | cytosol | 1.1.1.299, 1.1.1.37 | ERR1204045.contigs.RAST.CDS.2197 or ERR1204045.contigs.RAST.CDS.1574 | -
phosphoenolpyruvate carboxykinase | ATP + Oxaloacetate ⇌ ADP + Carbon dioxide + Phosphoenolpyruvate | cytosol | 4.1.1.49 | ERR1204045.contigs.RAST.CDS.2355 | -
succinate dehyrdogenase | Flavin adenine dinucleotide reduced + Ubiquinone-8 ⇌ Flavin adenine dinucleotide oxidized + Ubiquinol-8 | cytosol | 1.3.99.1 | ERR1204045.contigs.RAST.CDS.261 and ERR1204045.contigs.RAST.CDS.262 | -
fumarate reductase | Fumarate + Menaquinol 8 → Menaquinone 8 + Succinate | cytosol | 1.3.99.1 | ERR1204045.contigs.RAST.CDS.262 or (ERR1204045.contigs.RAST.CDS.261 and ERR1204045.contigs.RAST.CDS.262) | -
succinate dehydrogenase | Flavin adenine dinucleotide oxidized + Succinate ⇌ Flavin adenine dinucleotide reduced + Fumarate | cytosol | 1.3.5.2 | unknown gene and ERR1204045.contigs.RAST.CDS.262 and ERR1204045.contigs.RAST.CDS.261 | -
fumarate reductase | 2-Demethylmenaquinol 8 + Fumarate → 2-Demethylmenaquinone 8 + Succinate | cytosol | 1.3.99.1 | ERR1204045.contigs.RAST.CDS.262 or (ERR1204045.contigs.RAST.CDS.261 and ERR1204045.contigs.RAST.CDS.262) | -
succinate dehydrogenase (irreversible) | Ubiquinone-8 + Succinate → Fumarate + Ubiquinol-8 | cytosol | 1.3.5.2 | ERR1204045.contigs.RAST.CDS.262 or (ERR1204045.contigs.RAST.CDS.261 and ERR1204045.contigs.RAST.CDS.262) | -
fumarate reductase | Fumarate + Ubiquinol-8 → Ubiquinone-8 + Succinate | cytosol | 1.3.99.1 | - | -
succinyl-CoA synthetase (ADP-forming) | ATP + Coenzyme A + Succinate ⇌ ADP + hydrogenphosphate + Succinyl-CoA | cytosol | 6.2.1.5 | - | -
Fumarase | Fumarate + Water ⇌ L-malate | cytosol | 4.2.1.2 | ERR1204045.contigs.RAST.CDS.1070 | -

Genes: ERR1204045.contigs.RAST.CDS.3733, ERR1204045.contigs.RAST.CDS.262, ERR1204045.contigs.RAST.CDS.261, ERR1204045.contigs.RAST.CDS.1070, ERR1204045.contigs.RAST.CDS.2197, ERR1204045.contigs.RAST.CDS.1574, ERR1204045.contigs.RAST.CDS.3731, ERR1204045.contigs.RAST.CDS.4508, ERR1204045.contigs.RAST.CDS.2358, ERR1204045.contigs.RAST.CDS.4505, ERR1204045.contigs.RAST.CDS.4506, ERR1204045.contigs.RAST.CDS.2357, ERR1204045.contigs.RAST.CDS.4509, ERR1204045.contigs.RAST.CDS.2355

Subsystem: Citric acid cycle